One subsystem of Capsella_grandiflora_SEED_model (dengxiao01/model_contorl), a genome-scale metabolic model of Capsella grandiflora: 3 reactions and 9 genes.
The model file names no subsystems; reactions are grouped by the subsystem or pathway that their identifiers have in BiGG, VMH, KEGG or MetaCyc, so a group may be only a fragment of its pathway.

reaction | equation | compartment | EC | gene rule | PMID
fatty-acid--CoA ligase (decanoate), peroxisomal | ATP + CoA + Decanoate -> PPi + AMP + H+ + Decanoyl-CoA | stroma_0 | 6.2.1.3 | Cagra.2387s0005.1 or Cagra.1226s0047.1 or Cagra.4399s0013.1 or Cagra.3641s0025.1 or Cagra.3839s0008.1 or Cagra.6400s0007.1 or Cagra.0096s0073.1 or Cagra.1255s0002.1 or Cagra.1772s0017.1 | -
fatty-acid--CoA ligase (decanoate), peroxisomal | ATP + CoA + Decanoate -> PPi + AMP + H+ + Decanoyl-CoA | endoplasmic_Reticulum_0 | 6.2.1.3 | Cagra.2387s0005.1 or Cagra.1226s0047.1 or Cagra.4399s0013.1 or Cagra.3641s0025.1 or Cagra.3839s0008.1 or Cagra.6400s0007.1 or Cagra.0096s0073.1 or Cagra.1255s0002.1 or Cagra.1772s0017.1 | -
fatty-acid--CoA ligase (decanoate), peroxisomal | ATP + CoA + Decanoate -> PPi + AMP + H+ + Decanoyl-CoA | peroxisome_0 | 6.2.1.3 | Cagra.2387s0005.1 or Cagra.1226s0047.1 or Cagra.4399s0013.1 or Cagra.3641s0025.1 or Cagra.3839s0008.1 or Cagra.6400s0007.1 or Cagra.0096s0073.1 or Cagra.1255s0002.1 or Cagra.1772s0017.1 | -

Subsystem: fatty acid salvage